One subsystem of AGORA2 Helicobacter pylori Hp P 25, a genome-scale metabolic model of Helicobacter pylori Hp P 25, version 2.01: 10 reactions and 12 genes.
Reactions are grouped by the subsystem they have in other AGORA2 strains.

reaction | equation | compartment | EC | gene rule | PMID
Phosphoacetylglucosamine Mutase | N-acetyl-D-glucosamine 6-phosphate(2-) <=> N-Acetyl-D-glucosamine 1-phosphate | cytoplasm | 5.4.2.3 | WP_001172166.1 or AYS10_RS06960 | -
UDP-N-Acetylglucosamine Diphosphorylase | N-Acetyl-D-glucosamine 1-phosphate + H+ + UTP => Diphosphate + UDP-N-acetyl-alpha-D-glucosamine(2-) | cytoplasm | 2.7.7.23 | 992084.3.1016_5_4.peg | -
UDP-N-Acetylglucosamine 4-Epimerase | UDP-N-acetyl-alpha-D-glucosamine(2-) <=> UDP-N-acetyl-D-galactosamine(2-) | cytoplasm | 5.1.3.7 | WP_001196120.1 or AYS10_RS06515 | -
UDP-N-acetylglucosamine acyltransferase | (R)-3-Hydroxytetradecanoyl-[acyl-carrier protein] + UDP-N-acetyl-alpha-D-glucosamine(2-) <=> acyl carrier protein + UDP-3-O-(3-hydroxytetradecanoyl)-N-acetylglucosamine | cytoplasm | 2.3.1.129 | WP_000034119.1 or AYS10_RS07980 | -
UDP-N-acetylglucosamine 1-carboxyvinyltransferase (EC 2.5.1.7) | Phosphoenolpyruvate + UDP-N-acetyl-alpha-D-glucosamine(2-) <=> phosphate + UDP-N-acetyl-3-O-(1-carboxyvinyl)-D-glucosamine | cytoplasm | 2.5.1.7 | AYS10_RS04310 or WP_000346468.1 | -
N-Acetylneuraminate 9-Phosphate Pyruvate-Lyase (Pyruvate-Phosphorylating) | N-acetyl-D-mannosamine 6-phosphate(2-) + H2O + Phosphoenolpyruvate => N-Acetylneuraminate 9-phosphate + phosphate | cytoplasm | 2.5.1.57 | WP_000655130.1 | -
N-acetylneuraminate synthase | N-acetyl-D-mannosamine + H2O + Phosphoenolpyruvate => N-acetylneuraminate + phosphate | cytoplasm | 2.5.1.56, 4.1.3.19 | WP_000655130.1 | -
CMP Sialic Acid Synthase | N-acetylneuraminate + CTP => CMP-N-acetyl-beta-neuraminate(2-) + Diphosphate | cytoplasm | 2.7.7.43 | AYS10_RS02810 | -
UDPglucosamine 4-epimerase | UDP-glucosamine <=> UDP-galactosamine | cytoplasm | - | WP_001196120.1 or AYS10_RS06515 | -
Glutamine-Fructose-6-Phosphate Transaminase | D-Fructose 6-phosphate + L-glutamine => D-Glucosamine 6-phosphate + L-glutamate | cytoplasm | 2.6.1.16 | 992084.3.144.peg | -

Subsystem: Aminosugar metabolism